One subsystem of GCF_020709465.1 (pascalaldo/bigg_models_data), a genome-scale metabolic model of an organism or community that the file does not name: 19 reactions and 18 genes.
The model file names no subsystems; reactions are grouped by the subsystem or pathway that their identifiers have in BiGG, VMH, KEGG or MetaCyc, so a group may be only a fragment of its pathway.

reaction | equation | compartment | EC | gene rule | PMID
Aminobutyraldehyde dehydrogenase | 4-Aminobutanal + H2O + NAD+ => 4-Aminobutanoate + 2 H+ + NADH | cytosol | 1.2.1.-, 1.2.1.19, 1.2.1.3 | CLOINNGCF_020709465_20110 | -
Acetylornithine deacetylase | N2-Acetyl-L-ornithine + H2O => Acetate + Ornithine | cytosol | 3.5.1.14, 3.5.1.16 | CLOINNGCF_020709465_11615 | -
Ornithine carbamoyltransferase | Carbamoyl phosphate + Ornithine <=> L-Citrulline + H+ + Phosphate | cytosol | 2.1.3.3 | CLOINNGCF_020709465_17645 | -
Argininosuccinate synthase | L-Aspartate + ATP + L-Citrulline => AMP + N(omega)-(L-Arginino)succinate + H+ + Diphosphate | cytosol | 6.3.4.5 | CLOINNGCF_020709465_17615 | -
Argininosuccinate lyase | N(omega)-(L-Arginino)succinate <=> L-Arginine + Fumarate | cytosol | 4.3.2.1 | CLOINNGCF_020709465_17620 | -
Acetylornithine transaminase | N2-Acetyl-L-ornithine + 2-Oxoglutarate <=> N-Acetyl-L-glutamate 5-semialdehyde + L-Glutamate | cytosol | 2.6.1.11 | CLOINNGCF_020709465_17640 | -
N-acetyl-g-glutamyl-phosphate reductase | N-Acetyl-L-glutamate 5-semialdehyde + NADP+ + Phosphate <=> N-Acetyl-L-glutamyl 5-phosphate + H+ + NADPH | cytosol | 1.2.1.38 | CLOINNGCF_020709465_17625 | -
N-acetylglutamate synthase | Acetyl-CoA + L-Glutamate => N-Acetyl-L-glutamate + CoA + H+ | cytosol | 2.3.1.1 | CLOINNGCF_020709465_04900 or CLOINNGCF_020709465_17630 | -
Acetylglutamate kinase | N-Acetyl-L-glutamate + ATP => N-Acetyl-L-glutamyl 5-phosphate + ADP | cytosol | 2.7.2.8 | CLOINNGCF_020709465_17635 | -
Glutamate 5-kinase | ATP + L-Glutamate => ADP + L-Glutamate 5-phosphate | cytosol | 2.7.2.11 | CLOINNGCF_020709465_10160 | -
Glutamate-5-semialdehyde dehydrogenase | L-Glutamate 5-phosphate + H+ + NADPH => L-Glutamate 5-semialdehyde + NADP+ + Phosphate | cytosol | 1.2.1.41 | CLOINNGCF_020709465_10165 | -
L-glutamate 5-semialdehyde dehydratase (spontaneous) | L-Glutamate 5-semialdehyde => 1-Pyrroline-5-carboxylate + H2O + H+ | cytosol | - | none (spontaneous) | -
Pyrroline-5-carboxylate reductase | 1-Pyrroline-5-carboxylate + 2 H+ + NADPH => NADP+ + L-Proline | cytosol | 1.5.1.2 | CLOINNGCF_020709465_10120 or CLOINNGCF_020709465_10820 | -
Pyrroline-5-carboxylate reductase(nadh) | 1-Pyrroline-5-carboxylate + 2 H+ + NADH => NAD+ + L-Proline | cytosol | 1.5.1.2, 1.5.99.8 | CLOINNGCF_020709465_10820 | -
Aminopeptidase (pro-gly) | H2O + L-Prolinylglycine => Glycine + L-Proline | cytosol | - | CLOINNGCF_020709465_01355 | -
Carbamoyl-phosphate synthase (glutamine-hydrolysing) | 2 ATP + L-Glutamine + H2O + Bicarbonate => 2 ADP + Carbamoyl phosphate + L-Glutamate + 2 H+ + Phosphate | cytosol | 6.3.5.5 | CLOINNGCF_020709465_17610 or (CLOINNGCF_020709465_21505 and CLOINNGCF_020709465_21510) | -
L hydroxyproline reductase  NAD | L 1 Pyrroline 3 hydroxy 5 carboxylate + 2 H+ + NADH => Trans 4 Hydroxy L proline + NAD+ | cytosol | 1.5.1.12, 1.5.1.2 | CLOINNGCF_020709465_10820 | -
L hydroxyproline reductase  NADP | L 1 Pyrroline 3 hydroxy 5 carboxylate + 2 H+ + NADPH <=> Trans 4 Hydroxy L proline + NADP+ | cytosol | 1.5.1.12, 1.5.1.2 | CLOINNGCF_020709465_10820 | -
Trans-4-Hydroxy-L-proline:NAD+ 5-oxidoreductase Arginine and proline metabolism EC:1.5.1.2 | Trans 4 Hydroxy L proline + NAD+ <=> L 1 Pyrroline 3 hydroxy 5 carboxylate + 2 H+ + NADH | cytosol | 1.5.1.12, 1.5.1.2 | CLOINNGCF_020709465_10820 | -

Subsystem: Arginine and proline metabolism